mko_bigg_model (xinlia/BuildGEM): Cysteine Metabolism
Organism: Methylomonas koyamae
11 reactions.
The model file names no subsystems; reactions are grouped by the subsystem or pathway that their identifiers have in BiGG, VMH, KEGG or MetaCyc, so a group may be only a fragment of its pathway.

- Cys Gly C5H10N2O3S + H2O → L-Cysteine + Glycine in the cytosol. Alanyl aminopeptidase (cys-gly) (EC 3.4.11.1, 3.4.11.2, 3.4.11.23, 3.4.13.-, 3.4.13.18), no gene assigned.
- 2-Oxoglutarate + L-Cysteine → Mercaptopyruvate + L-Glutamate in the cytosol. Cysteine transaminase (EC 2.6.1.1, 2.6.1.3), no gene assigned.
- Adenosine 5'-phosphosulfate + ATP C10H12N5O13P3 → ADP C10H12N5O10P2 + H+ + 3'-Phosphoadenylyl sulfate in the cytosol. Adenylyl-sulfate kinase (EC 2.7.1.25), no gene assigned.
- 3'-Phosphoadenylyl sulfate + Reduced thioredoxin → Adenosine 3',5'-bisphosphate + Sulfite + Oxidized thioredoxin + 2 H+ in the cytosol. Phosphoadenylyl-sulfate reductase (thioredoxin) (EC 1.8.4.8), no gene assigned.
- H2O + Adenosine 3',5'-bisphosphate → AMP C10H12N5O7P + Phosphate in the cytosol. 3',5'-bisphosphate nucleotidase (EC 3.1.3.7, 3.1.3.97), no gene assigned.
- 5 H+ + 3 NADPH + Sulfite → 3 H2O + Hydrogen sulfide + 3 NADP+ in the cytosol. Sulfite reductase (NADPH2) (EC 1.8.1.2), no gene assigned.
- O-Acetyl-L-serine + Hydrogen sulfide → Acetate + L-Cysteine + H+ in the cytosol. Cysteine synthase (EC 2.5.1.47, 2.5.1.65), no gene assigned.
- Acetyl-CoA + L-Serine → O-Acetyl-L-serine + CoA in the cytosol. Serine O-acetyltransferase (EC 2.3.1.30), no gene assigned.
- O-Acetyl-L-serine + Thiosulfate → S-Sulfo-L-cysteine + Acetate in the cytosol. O-acetyl-L-serine sulfhydrylase (EC 2.5.1.47), no gene assigned.
- 3-Sulfino-L-alanine + 2-Oxoglutarate + H+ → 3-Sulfinopyruvate + L-Glutamate in the cytosol. 3-sulfino-alanine transaminase (irreversible) (EC 2.6.1.1), no gene assigned.
- L-Cysteate + 2-Oxoglutarate → 3-Sulfopyruvate + L-Glutamate in the cytosol. L-Cysteate:2-oxoglutarate aminotransferase (EC 2.6.1.1), no gene assigned.